AGORA2 Escherichia coli P0302293 6: Terpenoid backbone biosynthesis
Organism: Escherichia coli P0302293 6
16 reactions and 9 genes.

- Glyceraldehyde 3-phosphate + H+ + Pyruvate → CO2 + 1-deoxy-D-xylulose 5-phosphate in the cytosol. 1-deoxy-D-xylulose 5-phosphate synthase (EC 4.1.3.37), encoded by 1116076.3.461.peg.
- 1-deoxy-D-xylulose 5-phosphate + H+ + NADPH ⇌ 2-C-methyl-D-erythritol 4-phosphate + NADP+ in the cytosol. 1-deoxy-D-xylulose reductoisomerase, reversible (EC 1.1.1.267), encoded by ECP03022936_RS23005.
- 2-C-methyl-D-erythritol 4-phosphate + CTP + H+ → 4-(cytidine 5-diphospho)-2-C-methyl-D-erythritol + Diphosphate in the cytosol. 2-C-methyl-D-erythritol 4-phosphate cytidylyltransferase (EC 2.7.7.60), encoded by ECP03022936_RS09760.
- 4-(cytidine 5-diphospho)-2-C-methyl-D-erythritol + ATP → 2-phospho-4-(cytidine 5-diphospho)-2-C-methyl-D-erythritol + ADP + H+ in the cytosol. 4-(cytidine 5-diphospho)-2-C-methyl-D-erythritol kinase (EC 2.7.1.148), encoded by ECP03022936_RS17260.
- 2-phospho-4-(cytidine 5-diphospho)-2-C-methyl-D-erythritol → 2-C-methyl-D-erythritol 2,4-cyclodiphosphate + CMP in the cytosol. 2-C-methyl-D-erythritol 2,4-cyclodiphosphate synthase (EC 4.6.1.12), encoded by ECP03022936_RS09765.
- 2-C-methyl-D-erythritol 2,4-cyclodiphosphate + NADH → 1-hydroxy-2-methyl-2-(E)-butenyl 4-diphosphate + H2O + NAD+ in the cytosol. 2C-methyl-D-erythritol 2,4 cyclodiphosphate dehydratase (EC 1.17.7.1), encoded by ECP03022936_RS10975.
- 1-hydroxy-2-methyl-2-(E)-butenyl 4-diphosphate + H+ + NADH → Dimethylallyl diphosphate + H2O + NAD+ in the cytosol. 1-hydroxy-2-methyl-2-(E)-butenyl 4-diphosphate reductase (dmpp) (EC 1.17.1.2), encoded by ECP03022936_RS23700.
- 1-hydroxy-2-methyl-2-(E)-butenyl 4-diphosphate + H+ + NADPH ⇌ Dimethylallyl diphosphate + H2O + NADP+ in the cytosol. 4-hydroxy-3-methylbut-2-enyl diphosphate reductase (NADP), reversible (EC 1.17.1.2), encoded by ECP03022936_RS23700.
- 1-hydroxy-2-methyl-2-(E)-butenyl 4-diphosphate + H+ + NADH → H2O + Isopentenyl diphosphate + NAD+ in the cytosol. 1-hydroxy-2-methyl-2-(E)-butenyl 4-diphosphate reductase (ipdp) (EC 1.17.1.2), encoded by ECP03022936_RS23700.
- 2-trans,6-trans,10-trans-geranylgeranyl diphosphate(3-) + Isopentenyl diphosphate → all-trans-Pentaprenyl diphosphate + Diphosphate in the cytosol. geranylgeranyltranstransferase (EC 2.5.1.81), encoded by ECP03022936_RS07215.
- Isopentenyl diphosphate + all-trans-Pentaprenyl diphosphate → all-trans-Hexaprenyl diphosphate + Diphosphate in the cytosol. trans-pentaprenyltranstransferase (EC 2.5.1.90), encoded by ECP03022936_RS07215.
- all-trans-Hexaprenyl diphosphate + Isopentenyl diphosphate → all-trans-Heptaprenyl diphosphate + Diphosphate in the cytosol. trans-hexaprenyltranstransferase (EC 2.5.1.30), encoded by ECP03022936_RS07215.
- all-trans-Heptaprenyl diphosphate + Isopentenyl diphosphate → all-trans-Octaprenyl diphosphate + Diphosphate in the cytosol. all-trans-Heptaprenyltransferase (EC 2.5.1.90), encoded by ECP03022936_RS07215.
- Farnesyl diphosphate + 4 Isopentenyl diphosphate → all-trans-Heptaprenyl diphosphate + 4 Diphosphate in the cytosol. prenyl transferase (EC 2.5.1.30), no gene assigned.
- 1-hydroxy-2-methyl-2-(E)-butenyl 4-diphosphate + H+ + NADPH → H2O + Isopentenyl diphosphate + NADP+ in the cytosol. isopentenyl-diphosphateNAD(P)+ oxidoreductase (EC 1.17.1.2), encoded by ECP03022936_RS23700.
- 4-hydroxybenzoate + all-trans-Nonaprenyl diphosphate; solanesyl diphosphate ⇌ Nonaprenyl-4-hydroxybenzoate + Diphosphate in the cytosol. solanesyl-diphosphate:4-hydroxybenzoate nonaprenyltransferase, encoded by ECP03022936_RS03255.

Genes: ECP03022936_RS17260, ECP03022936_RS23700, ECP03022936_RS23005, 1116076.3.461.peg, ECP03022936_RS07215, ECP03022936_RS10975, ECP03022936_RS09765, ECP03022936_RS09760, ECP03022936_RS03255